Phosphotransferase system (PTS) - Planococcus sp. PAMC 21323
KEGG pathway pln02060
Organism: Planococcus sp. PAMC 21323 (Prokaryotes > Bacteria > Bacilli > Planococcus)
Projected from a reference pathway through KEGG orthologs, so not all of it need apply to this organism.
Class: Environmental Information Processing > Membrane transport

[Interactions and regulation (reference wiring, genes placed by orthology)]
Plano_1510 [ptsI] activates Plano_0487 [ptsH]/Plano_1509 [ptsH]/Plano_2691 [ptsH] by phosphorylation.
Plano_0487 [ptsH]/Plano_1509 [ptsH]/Plano_2691 [ptsH] activates Plano_0483 [nagE], Plano_2824 [malX], Plano_0478 [scrA], Plano_2963 [mtlA] and Plano_2958 [ptsG] by phosphorylation.
Plano_2958 [ptsG] is linked to D-Glucose 6-phosphate (relation type not given).
Plano_0483 [nagE] is linked to N-Acetyl-D-glucosamine 6-phosphate (relation type not given).
Plano_2824 [malX] is linked to Maltose 6'-phosphate/D-Glucose 6-phosphate (relation type not given).
Plano_0478 [scrA] is linked to Sucrose 6-phosphate (relation type not given).
Plano_2963 [mtlA] is linked to D-Mannitol 1-phosphate (relation type not given).
Plano_0487 [ptsH]/Plano_1509 [ptsH]/Plano_2691 [ptsH] activates Plano_1506 [fruA] by phosphorylation.
Plano_1507 [fruK] is linked to beta-D-Fructose 1,6-bisphosphate (relation type not given).
N-Acetyl-D-glucosamine is linked to Plano_0483 [nagE] (relation type not given).
Maltose/D-Glucose is linked to Plano_2824 [malX] (relation type not given).
D-Glucose/D-Glucoside is linked to Plano_2958 [ptsG] (relation type not given).
Sucrose is linked to Plano_0478 [scrA] (relation type not given).
Mannitol is linked to Plano_2963 [mtlA] (relation type not given).

[Genes]
Plano_1510: PTS system transporter [K08483; EC 2.7.3.9]
Plano_0487: phosphocarrier protein HPr [K02784]
Plano_1509: phosphocarrier protein HPr [K02784]
Plano_2691: hypothetical protein [K02784]
Plano_2958: PTS system, glucose-specific IIBC subunit [K20118; EC 2.7.1.199]
Plano_0483: PTS system N-acetylglucosamine-specific EIICBA component [K02804; EC 2.7.1.193]
Plano_2824: PTS system, maltose and glucose-specific IIC component [K02791; EC 2.7.1.199, 2.7.1.208]
Plano_0478: PTS system transporter subunit IIC [K02810; EC 2.7.1.211]
Plano_2963: PTS system, mannitol-specific IIB component [K02800; EC 2.7.1.197]
Plano_1506: PTS system, fructose-specific enzyme II [K02770; EC 2.7.1.202]
Plano_1507: 1-phosphofructokinase [K00882; EC 2.7.1.56]
